Artificial reactions in Homo sapiens
Subsystem of ecModel (SysBioChalmers/EnzymeConstrained_humanModels), a genome-scale metabolic model of Homo sapiens. It holds 3 reactions.

reaction | equation | compartment | EC | gene rule | PMID
HMR_9725 | NADP+ [cytosol] + NADPH [nucleus] -> NADP+ [nucleus] + NADPH [cytosol] | several | - | - | -
HMR_10017 | ATP + 0.1914 margaric acid + 0.1001 myristic acid + 0.0825 oleate + 1.0027 palmitate + 0.3868 pentadecylic acid + sn-glycerol-3-phosphate + 0.2365 stearate -> AMP + PPi + phosphatidate | cytosol | - | - | -
(reversible) | NADP+ [nucleus] + NADPH [cytosol] -> NADP+ [cytosol] + NADPH [nucleus] | several | - | - | -